Path2Models BMID000000140886: Biotin metabolism
Organism: Salmonella typhimurium (strain D23580)
19 reactions and 18 genes.
The model assigns no subsystems; reactions are grouped by the KEGG pathway of their KEGG reaction, so a group may be only a fragment of its pathway. Arrows are two-way because the pipeline did not curate directions.

1. Biotinyl-5'-AMP:apo-[carboxylase] ligase (AMP-forming), EC 6.3.4.10, 6.3.4.11, 6.3.4.15, 6.3.4.9
   H(+) + AMP + Holo-[carboxylase] <=> biotinyl-5'-AMP + Apo-[carboxylase]  (intracellular)
   Genes: STMMW_40971

2. biotin:CoA ligase (AMP-forming), EC 6.2.1.11, 6.3.4.10, 6.3.4.11, 6.3.4.15, 6.3.4.9
   H(+) + ATP + biotin <=> diphosphate(3-) + biotinyl-5'-AMP  (intracellular)
   Genes: STMMW_40971

3. 6-Carboxyhyxanoate:CoA ligase (AMP-forming), EC 6.2.1.14
   diphosphate(3-) + AMP + pimeloyl-CoA(5-) <=> CoA + pimelate(2-) + ATP  (intracellular)
   Genes: MetaCyc_GH9O_2721_MONOMER

4. 7,8-Diaminononanoate:carbon-dioxide cyclo-ligase, EC 6.3.3.3
   3 H(+) + dethiobiotin(1-) + ADP + phosphate <=> 7,8-diaminononanoate cation + CO(2) + ATP  (intracellular)
   Genes: STMMW_08491 or STMMW_14891 or MetaCyc_GH9O_1819_MONOMER or MetaCyc_GH9O_2719_MONOMER

5. 6-Carboxyhexanoyl-CoA:L-alanine C-carboxyhexanoyltransferase (decarboxylating), EC 2.3.1.47
   H(+) + L-alanine zwitterion + pimeloyl-CoA(5-) <=> 8-amino-7-oxononanoic acid zwitterion + CoA + CO(2)  (intracellular)
   Genes: STMMW_08471 or MetaCyc_GH9O_2721_MONOMER

6. S-Adenosyl-L-methionine:8-amino-7-oxononanoate aminotransferase, EC 2.6.1.62
   8-amino-7-oxononanoic acid zwitterion + S-adenosyl-L-methionine <=> 7,8-diaminononanoate cation + S-adenosyl-4-methylthio-2-oxobutanoate  (intracellular)
   Genes: STMMW_08451 or MetaCyc_GH9O_2723_MONOMER

7. RXN-11484.c, EC 2.3.1.47
   8-amino-7-oxononanoic acid zwitterion + CO(2) + holo-[acyl-carrier protein] <=> Pimelyl-[acyl-carrier protein] + L-alanine zwitterion  (intracellular)
   Genes: STMMW_08471

8. pimelyl-[acyl-carrier protein] methyl ester hydrolase, EC 3.1.1.85
   Pimelyl-[acyl-carrier protein] + methanol <=> Pimelyl-[acyl-carrier protein] methyl ester + H2O  (intracellular)
   Genes: STMMW_34991

9. pimelyl-[acyl-carrier protein]-methyl-ester:NADP+ oxidoreductase, EC 1.3.1.10
   H(+) + NADPH + Enoylpimeloyl-[acp] methyl ester <=> Pimelyl-[acyl-carrier protein] methyl ester + NADP(+)  (intracellular)
   Genes: STMMW_16961

10. 3-hydroxyglutaryl-[acp]-methyl-ester:NADP+ oxidoreductase, EC 1.1.1.100
   H(+) + NADPH + 3-Ketoglutaryl-[acp] methyl ester <=> NADP(+) + 3-Hydroxyglutaryl-[acp] methyl ester  (intracellular)
   Genes: STMMW_12041

11. 3-hydroxyglutaryl-[acp]-methyl-ester hydro-lyase, EC 4.2.1.59
   H2O + Enoylglutaryl-[acp] methyl ester <=> 3-Hydroxyglutaryl-[acp] methyl ester  (intracellular)
   Genes: STMMW_02331

12. glutaryl-[acp]-methyl-ester:NADP+ oxidoreductase, EC 1.3.1.10
   H(+) + NADPH + Enoylglutaryl-[acp] methyl ester <=> NADP(+) + Glutaryl-[acp] methyl ester  (intracellular)
   Genes: STMMW_16961

13. glutaryl-[acp]-methyl-ester:malonyl-[acyl-carrier protein] C-acyltransferase (decarboxylating), EC 2.3.1.179, 2.3.1.41
   CO(2) + holo-[acyl-carrier protein] + 3-Ketopimeloyl-[acp] methyl ester <=> carboxyacetyl-[acyl-carrier protein] + Glutaryl-[acp] methyl ester  (intracellular)
   Genes: STMMW_24001 or STMMW_12061

14. S-adenosyl-L-methionine:malonyl-CoA O-methyltransferase, EC 2.1.1.197
   H(+) + S-adenosyl-L-homocysteine + Malonyl-[acp] methyl ester <=> S-adenosyl-L-methionine + carboxyacetyl-[acyl-carrier protein]  (intracellular)
   Genes: STMMW_08481

15. dethiobiotin:sulfur sulfurtransferase, EC 2.8.1.6
   2 H(+) + dethiobiotin(1-) + 2 S-adenosyl-L-methionine + 2 e(-) + a sulfur acceptor <=> biotin + 2 5'-deoxyadenosine + 2 L-methionine zwitterion  (intracellular)
   Genes: STMMW_08461

16. Biotin sulfoxide reductase, EC 1.-.-.-
   H2O + biotin + NADP(+) <=> H(+) + biotinate sulfoxide + NADPH  (intracellular)
   Genes: STMMW_36341

17. malonyl-[acyl-carrier protein]-methyl-ester:malonyl-[acyl-carrier protein] C-acyltransferase, EC 2.3.1.179, 2.3.1.41
   CO(2) + holo-[acyl-carrier protein] + 3-Ketoglutaryl-[acp] methyl ester <=> carboxyacetyl-[acyl-carrier protein] + Malonyl-[acp] methyl ester  (intracellular)
   Genes: STMMW_24001 or STMMW_12061

18. 3-hydroxypimeloyl-[acp]-methyl-ester:NADP+ oxidoreductase, EC 1.1.1.100
   H(+) + NADPH + 3-Ketopimeloyl-[acp] methyl ester <=> NADP(+) + 3-Hydroxypimeloyl-[acp] methyl ester  (intracellular)
   Genes: STMMW_12041

19. 3-hydroxypimeloyl-[acp]-methyl-ester hydro-lyase, EC 4.2.1.59
   H2O + Enoylpimeloyl-[acp] methyl ester <=> 3-Hydroxypimeloyl-[acp] methyl ester  (intracellular)
   Genes: STMMW_02331

Genes: STMMW_40971, STMMW_08461, STMMW_08491, STMMW_14891, MetaCyc_GH9O_1819_MONOMER, MetaCyc_GH9O_2719_MONOMER, STMMW_08451, MetaCyc_GH9O_2723_MONOMER, STMMW_08471, MetaCyc_GH9O_2721_MONOMER, STMMW_34991, STMMW_08481, STMMW_12041, STMMW_02331, STMMW_16961, STMMW_24001, STMMW_12061, STMMW_36341